AGORA2 Klebsiella pneumoniae subsp pneumoniae WGLW1: Cholesterol metabolism
Organism: Klebsiella pneumoniae subsp pneumoniae WGLW1
6 reactions and 11 genes.
Reactions are grouped by the subsystem they have in other AGORA2 strains.

reaction | equation | compartment | EC | gene rule | PMID
DMATT: Dimethylallyltranstransferase | Dimethylallyl diphosphate + Isopentenyl diphosphate => Geranyl diphosphate + Diphosphate | cytoplasm | 2.5.1.1 | unknown genes and (WP_004177264.1 or HMPREF1305_RS05885) and (WP_004144907.1 or HMPREF1305_RS22880) | -
GRTT: Geranyltranstransferase | Geranyl diphosphate + Isopentenyl diphosphate => Farnesyl diphosphate + Diphosphate | cytoplasm | 2.5.1.10 | (unknown gene and (WP_004177264.1 or HMPREF1305_RS05885) and (WP_004144907.1 or HMPREF1305_RS22880) and unknown gene) or WP_004177264.1 or HMPREF1305_RS05885 | -
FRTT: Farnesyltranstransferase | Farnesyl diphosphate + Isopentenyl diphosphate => 2-trans,6-trans,10-trans-geranylgeranyl diphosphate(3-) + Diphosphate | cytoplasm | 2.5.1.29 | HMPREF1305_RS22880 or WP_004144907.1 | -
FT: Farnesyltranstransferase (Trans, Trans, Cis-Geranylgeranyl Diphosphate-Generating) | Farnesyl diphosphate + Isopentenyl diphosphate => Diphosphate + trans,trans,cis-Geranylgeranyl diphosphate | cytoplasm | 2.5.1.- | HMPREF1305_RS04990 | -
SQLE: Squalene epoxidase (nad[c]) | H+ + NADH + O2 + squalene => (S)-2,3-epoxysqualene + H2O + NAD+ | cytoplasm | - | WP_004175851.1 or WP_002882894.1 or WP_004151785.1 or WP_004175859.1 | -
SSQEPXS: (S)-2,3-epoxysqualene synthase | lanosterol => (S)-2,3-epoxysqualene | cytoplasm | 5.4.99.7 | WP_004175985.1 or HMPREF1305_RS13540 | -